Reactions with no subsystem in Homo sapiens (part 6 of 108)
Subsystem of ecHuman-integrated (HanhanXioyoge/ECOMAP), a genome-scale metabolic model of Homo sapiens. It holds 26638 reactions and 2328 genes.

954. (reversible), EC 1.2.1.3
   20-oxo-LTB4 + H2O + NAD+ => 20-COOH-LTB4 + 2 H+ + NADH  (cytosol)
   Genes: ALDH2

955. MAR01132_EXP_3, EC 1.2.1.3
   20-COOH-LTB4 + 2 H+ + NADH => 20-oxo-LTB4 + H2O + NAD+  (cytosol)
   Genes: ALDH1B1

956. (reversible), EC 1.2.1.3
   20-oxo-LTB4 + H2O + NAD+ => 20-COOH-LTB4 + 2 H+ + NADH  (cytosol)
   Genes: ALDH1B1

957. MAR01132_EXP_4, EC 1.2.1.3
   20-COOH-LTB4 + 2 H+ + NADH => 20-oxo-LTB4 + H2O + NAD+  (cytosol)
   Genes: ALDH9A1

958. (reversible), EC 1.2.1.3
   20-oxo-LTB4 + H2O + NAD+ => 20-COOH-LTB4 + 2 H+ + NADH  (cytosol)
   Genes: ALDH9A1

959. MAR01132_EXP_5, EC 1.2.1.3
   20-COOH-LTB4 + 2 H+ + NADH => 20-oxo-LTB4 + H2O + NAD+  (cytosol)
   Genes: ALDH7A1

960. (reversible), EC 1.2.1.3
   20-oxo-LTB4 + H2O + NAD+ => 20-COOH-LTB4 + 2 H+ + NADH  (cytosol)
   Genes: ALDH7A1

961. MAR01248_EXP_1, EC 6.2.1.3
   20-COOH-LTB4 + ATP + CoA => 20-CoA-20-oxo-LTB4 + AMP + PPi  (cytosol)
   Genes: ACSL4

962. MAR01248_EXP_2, EC 6.2.1.3
   20-COOH-LTB4 + ATP + CoA => 20-CoA-20-oxo-LTB4 + AMP + PPi  (cytosol)
   Genes: ACSBG1

963. MAR01248_EXP_3, EC 6.2.1.3
   20-COOH-LTB4 + ATP + CoA => 20-CoA-20-oxo-LTB4 + AMP + PPi  (cytosol)
   Genes: ACSL3

964. MAR01248_EXP_4, EC 6.2.1.3
   20-COOH-LTB4 + ATP + CoA => 20-CoA-20-oxo-LTB4 + AMP + PPi  (cytosol)
   Genes: ACSBG2

965. MAR01248_EXP_5, EC 6.2.1.3
   20-COOH-LTB4 + ATP + CoA => 20-CoA-20-oxo-LTB4 + AMP + PPi  (cytosol)
   Genes: SLC27A2

966. MAR01248_EXP_6, EC 6.2.1.3
   20-COOH-LTB4 + ATP + CoA => 20-CoA-20-oxo-LTB4 + AMP + PPi  (cytosol)
   Genes: ACSL1

967. MAR01248_EXP_7, EC 6.2.1.3
   20-COOH-LTB4 + ATP + CoA => 20-CoA-20-oxo-LTB4 + AMP + PPi  (cytosol)
   Genes: ACSL6

968. MAR01248_EXP_8, EC 6.2.1.3
   20-COOH-LTB4 + ATP + CoA => 20-CoA-20-oxo-LTB4 + AMP + PPi  (cytosol)
   Genes: ACSL5

969. (6Z,8E,10E,14Z)-(5S,12R)-5,12-dihydroxyicosa-6,8,10,14-tetraenoate,[reduced NADPH---hemoprotein reductase]:oxygen oxidoreductase (20-hydroxylating), EC 1.14.13.30
   20-OH-LTB4 + H+ + NADPH + O2 => 20-dihydroxy-LTB4 + H2O + NADP+  (cytosol)
   Genes: CYP4F11

970. MAR01139_EXP_1, EC 1.14.13.30
   20-dihydroxy-LTB4 + H+ + NADPH + O2 => 20-trihydroxy-LTB4 + H2O + NADP+  (cytosol)
   Genes: CYP4F11

971. MAR01139_EXP_2, EC 1.14.13.30
   20-dihydroxy-LTB4 + H+ + NADPH + O2 => 20-trihydroxy-LTB4 + H2O + NADP+  (cytosol)
   Genes: CYP4F22

972. MAR01139_EXP_3, EC 1.14.13.30
   20-dihydroxy-LTB4 + H+ + NADPH + O2 => 20-trihydroxy-LTB4 + H2O + NADP+  (cytosol)
   Genes: CYP4F2

973. MAR01139_EXP_4, EC 1.14.13.30
   20-dihydroxy-LTB4 + H+ + NADPH + O2 => 20-trihydroxy-LTB4 + H2O + NADP+  (cytosol)
   Genes: CYP4F8

974. MAR01139_EXP_5, EC 1.14.13.30
   20-dihydroxy-LTB4 + H+ + NADPH + O2 => 20-trihydroxy-LTB4 + H2O + NADP+  (cytosol)
   Genes: CYP4F3

975. (6Z,8E,10E,14Z)-(5S,12R)-5,12-dihydroxyicosa-6,8,10,14-tetraenoate,[reduced NADPH---hemoprotein reductase]:oxygen oxidoreductase (20-hydroxylating), EC 1.14.13.30
   20-OH-LTB4 + H+ + NADPH + O2 => 20-dihydroxy-LTB4 + H2O + NADP+  (cytosol)
   Genes: CYP4F22

976. (6Z,8E,10E,14Z)-(5S,12R)-5,12-dihydroxyicosa-6,8,10,14-tetraenoate,[reduced NADPH---hemoprotein reductase]:oxygen oxidoreductase (20-hydroxylating), EC 1.14.13.30
   20-OH-LTB4 + H+ + NADPH + O2 => 20-dihydroxy-LTB4 + H2O + NADP+  (cytosol)
   Genes: CYP4F2

977. (6Z,8E,10E,14Z)-(5S,12R)-5,12-dihydroxyicosa-6,8,10,14-tetraenoate,[reduced NADPH---hemoprotein reductase]:oxygen oxidoreductase (20-hydroxylating), EC 1.14.13.30
   20-OH-LTB4 + H+ + NADPH + O2 => 20-dihydroxy-LTB4 + H2O + NADP+  (cytosol)
   Genes: CYP4F8

978. (6Z,8E,10E,14Z)-(5S,12R)-5,12-dihydroxyicosa-6,8,10,14-tetraenoate,[reduced NADPH---hemoprotein reductase]:oxygen oxidoreductase (20-hydroxylating), EC 1.14.13.30
   20-OH-LTB4 + H+ + NADPH + O2 => 20-dihydroxy-LTB4 + H2O + NADP+  (cytosol)
   Genes: CYP4F3

979. MAR01244_EXP_2, EC 1.1.1.184
   20-COOH-10,11-dihydro-LTB4 + NADP+ => 20-COOH-LTB4 + H+ + NADPH  (cytosol)
   Genes: CBR1

980. MAR01244_EXP_3, EC 1.1.1.184
   20-COOH-10,11-dihydro-LTB4 + NADP+ => 20-COOH-LTB4 + H+ + NADPH  (cytosol)
   Genes: CBR3

981. MAR01238_EXP_2, EC 1.14.13.30
   10,11-dihydro-20-dihydroxy-LTB4 + H+ + NADPH + O2 => 10,11-dihydro-20-trihydroxy-LTB4 + H2O + NADP+  (cytosol)
   Genes: CYP4F22

982. MAR01238_EXP_3, EC 1.14.13.30
   10,11-dihydro-20-dihydroxy-LTB4 + H+ + NADPH + O2 => 10,11-dihydro-20-trihydroxy-LTB4 + H2O + NADP+  (cytosol)
   Genes: CYP4F2

983. MAR01238_EXP_4, EC 1.14.13.30
   10,11-dihydro-20-dihydroxy-LTB4 + H+ + NADPH + O2 => 10,11-dihydro-20-trihydroxy-LTB4 + H2O + NADP+  (cytosol)
   Genes: CYP4F8

984. MAR01238_EXP_5, EC 1.14.13.30
   10,11-dihydro-20-dihydroxy-LTB4 + H+ + NADPH + O2 => 10,11-dihydro-20-trihydroxy-LTB4 + H2O + NADP+  (cytosol)
   Genes: CYP4F3

985. MAR01236_EXP_2, EC 1.14.13.30
   20-OH-10,11-dihydro-LTB4 + H+ + NADPH + O2 => 10,11-dihydro-20-dihydroxy-LTB4 + H2O + NADP+  (cytosol)
   Genes: CYP4F22

986. MAR01236_EXP_3, EC 1.14.13.30
   20-OH-10,11-dihydro-LTB4 + H+ + NADPH + O2 => 10,11-dihydro-20-dihydroxy-LTB4 + H2O + NADP+  (cytosol)
   Genes: CYP4F2

987. MAR01236_EXP_4, EC 1.14.13.30
   20-OH-10,11-dihydro-LTB4 + H+ + NADPH + O2 => 10,11-dihydro-20-dihydroxy-LTB4 + H2O + NADP+  (cytosol)
   Genes: CYP4F8

988. MAR01236_EXP_5, EC 1.14.13.30
   20-OH-10,11-dihydro-LTB4 + H+ + NADPH + O2 => 10,11-dihydro-20-dihydroxy-LTB4 + H2O + NADP+  (cytosol)
   Genes: CYP4F3

989. MAR01234_EXP_2, EC 1.14.13.30
   10,11-dihydro-LTB4 + H+ + NADPH + O2 => 20-OH-10,11-dihydro-LTB4 + H2O + NADP+  (cytosol)
   Genes: CYP4F22

990. MAR01234_EXP_3, EC 1.14.13.30
   10,11-dihydro-LTB4 + H+ + NADPH + O2 => 20-OH-10,11-dihydro-LTB4 + H2O + NADP+  (cytosol)
   Genes: CYP4F2

991. MAR01234_EXP_4, EC 1.14.13.30
   10,11-dihydro-LTB4 + H+ + NADPH + O2 => 20-OH-10,11-dihydro-LTB4 + H2O + NADP+  (cytosol)
   Genes: CYP4F8

992. MAR01234_EXP_5, EC 1.14.13.30
   10,11-dihydro-LTB4 + H+ + NADPH + O2 => 20-OH-10,11-dihydro-LTB4 + H2O + NADP+  (cytosol)
   Genes: CYP4F3

993. MAR01263_EXP_1, EC 6.2.1.3
   10,11-dihydro-LTB4 + ATP + CoA => 10,11-dihydro-LTB4-CoA + AMP + PPi  (cytosol)
   Genes: ACSL4

994. MAR01263_EXP_2, EC 6.2.1.3
   10,11-dihydro-LTB4 + ATP + CoA => 10,11-dihydro-LTB4-CoA + AMP + PPi  (cytosol)
   Genes: ACSBG1

995. MAR01263_EXP_3, EC 6.2.1.3
   10,11-dihydro-LTB4 + ATP + CoA => 10,11-dihydro-LTB4-CoA + AMP + PPi  (cytosol)
   Genes: ACSL3

996. MAR01263_EXP_4, EC 6.2.1.3
   10,11-dihydro-LTB4 + ATP + CoA => 10,11-dihydro-LTB4-CoA + AMP + PPi  (cytosol)
   Genes: ACSBG2

997. MAR01263_EXP_5, EC 6.2.1.3
   10,11-dihydro-LTB4 + ATP + CoA => 10,11-dihydro-LTB4-CoA + AMP + PPi  (cytosol)
   Genes: SLC27A2

998. MAR01263_EXP_6, EC 6.2.1.3
   10,11-dihydro-LTB4 + ATP + CoA => 10,11-dihydro-LTB4-CoA + AMP + PPi  (cytosol)
   Genes: ACSL1

999. MAR01263_EXP_7, EC 6.2.1.3
   10,11-dihydro-LTB4 + ATP + CoA => 10,11-dihydro-LTB4-CoA + AMP + PPi  (cytosol)
   Genes: ACSL6

1000. MAR01263_EXP_8, EC 6.2.1.3
   10,11-dihydro-LTB4 + ATP + CoA => 10,11-dihydro-LTB4-CoA + AMP + PPi  (cytosol)
   Genes: ACSL5

1001. (reversible)
   10,11-dihydro-LTB4 => 10,11-dihydro-12-epi-LTB4  (cytosol)

1002. MAR01280_EXP_1, EC 1.1.1.184
   10,11-dihydro-12-epi-LTB4 + NADP+ => 10,11-dihydro-12-oxo-LTB4 + H+ + NADPH  (cytosol)
   Genes: DHRS4

1003. MAR01231_EXP_2, EC 1.1.1.184
   10,11-dihydro-12-oxo-LTB4 + H+ + NADPH => 10,11-dihydro-LTB4 + NADP+  (cytosol)
   Genes: CBR1

1004. MAR01231_EXP_3, EC 1.1.1.184
   10,11-dihydro-12-oxo-LTB4 + H+ + NADPH => 10,11-dihydro-LTB4 + NADP+  (cytosol)
   Genes: CBR3

1005. (reversible), EC 1.1.1.184
   10,11-dihydro-12-oxo-LTB4 + H+ + NADPH => 10,11-dihydro-12-epi-LTB4 + NADP+  (cytosol)
   Genes: DHRS4

1006. MAR01280_EXP_2, EC 1.1.1.184
   10,11-dihydro-12-epi-LTB4 + NADP+ => 10,11-dihydro-12-oxo-LTB4 + H+ + NADPH  (cytosol)
   Genes: CBR1

1007. (reversible), EC 1.1.1.184
   10,11-dihydro-12-oxo-LTB4 + H+ + NADPH => 10,11-dihydro-12-epi-LTB4 + NADP+  (cytosol)
   Genes: CBR1

1008. MAR01280_EXP_3, EC 1.1.1.184
   10,11-dihydro-12-epi-LTB4 + NADP+ => 10,11-dihydro-12-oxo-LTB4 + H+ + NADPH  (cytosol)
   Genes: CBR3

1009. (reversible), EC 1.1.1.184
   10,11-dihydro-12-oxo-LTB4 + H+ + NADPH => 10,11-dihydro-12-epi-LTB4 + NADP+  (cytosol)
   Genes: CBR3

1010. MAR01285
   10,11-dihydro-12-epi-LTB4 => 10,11-dihydro-LTB4  (cytosol)

1011. Leukotriene-B4 20-Monooxygenase, EC 1.14.13.30
   10,11-dihydro-12-epi-LTB4 + H+ + NADPH + O2 => 20-OH-10,11-dihydro-LTB4 + H2O + NADP+  (cytosol)

1012. MAR01228_EXP_2, EC 1.3.1.-
   12-keto-LTB4 + H+ + NADH => 10,11-dihydro-12-oxo-LTB4 + NAD+  (cytosol)
   Genes: HSD17B12

1013. MAR01228_EXP_3, EC 1.3.1.-
   12-keto-LTB4 + H+ + NADH => 10,11-dihydro-12-oxo-LTB4 + NAD+  (cytosol)
   Genes: TECRL

1014. Glutathione: 5-HPETE oxidoreductase, EC 1.11.1.9
   5(S)-HPETE + 2 GSH => 5(S)-HETE + GSSG + H2O  (cytosol)
   Genes: PRDX6

1015. MAR00969_EXP_1, EC 1.14.13.30
   5(S)-HETE + H+ + NADPH + O2 => 20-hydroxy-5S-HETE + H2O + NADP+  (cytosol)
   Genes: CYP4F11

1016. MAR00969_EXP_2, EC 1.14.13.30
   5(S)-HETE + H+ + NADPH + O2 => 20-hydroxy-5S-HETE + H2O + NADP+  (cytosol)
   Genes: CYP4F22

1017. MAR00969_EXP_3, EC 1.14.13.30
   5(S)-HETE + H+ + NADPH + O2 => 20-hydroxy-5S-HETE + H2O + NADP+  (cytosol)
   Genes: CYP4F2

1018. MAR00969_EXP_4, EC 1.14.13.30
   5(S)-HETE + H+ + NADPH + O2 => 20-hydroxy-5S-HETE + H2O + NADP+  (cytosol)
   Genes: CYP4F8

1019. MAR00969_EXP_5, EC 1.14.13.30
   5(S)-HETE + H+ + NADPH + O2 => 20-hydroxy-5S-HETE + H2O + NADP+  (cytosol)
   Genes: CYP4F3

1020. MAR00971, EC 1.13.11.34
   5(S)-HETE + 2 H+ + O2 => 5,15-DiHETE + H2O  (cytosol)
   Genes: ALOX5

1021. MAR00973_EXP_1, EC 1.1.1.184
   5(S)-HETE + NADP+ => 5-oxo-ETE + H+ + NADPH  (cytosol)
   Genes: DHRS4

1022. (reversible), EC 1.1.1.184
   5-oxo-ETE + H+ + NADPH => 5(S)-HETE + NADP+  (cytosol)
   Genes: DHRS4

1023. MAR00973_EXP_2, EC 1.1.1.184
   5(S)-HETE + NADP+ => 5-oxo-ETE + H+ + NADPH  (cytosol)
   Genes: CBR1

1024. (reversible), EC 1.1.1.184
   5-oxo-ETE + H+ + NADPH => 5(S)-HETE + NADP+  (cytosol)
   Genes: CBR1

1025. MAR00973_EXP_3, EC 1.1.1.184
   5(S)-HETE + NADP+ => 5-oxo-ETE + H+ + NADPH  (cytosol)
   Genes: CBR3

1026. (reversible), EC 1.1.1.184
   5-oxo-ETE + H+ + NADPH => 5(S)-HETE + NADP+  (cytosol)
   Genes: CBR3

1027. MAR00976, EC 1.13.11.31
   5-oxo-ETE + 2 H+ + O2 => 5-oxo-12-HETE + H2O  (cytosol)
   Genes: ALOX12

1028. MAR00979
   5-oxo-12-HETE => 5-oxo-6-trans-LTB4  (cytosol)

1029. (reversible)
   5-oxo-6-trans-LTB4 => 5-oxo-12-HETE  (cytosol)

1030. (reversible), EC 1.1.1.184
   5-oxo-12-HETE + H+ + NADPH => 5,12-DiHETE + NADP+  (cytosol)
   Genes: DHRS4

1031. MAR00980_EXP_1, EC 1.1.1.184
   5,12-DiHETE + NADP+ => 5-oxo-12-HETE + H+ + NADPH  (cytosol)
   Genes: DHRS4

1032. (reversible), EC 1.1.1.184
   5-oxo-12-HETE + H+ + NADPH => 5,12-DiHETE + NADP+  (cytosol)
   Genes: CBR1

1033. MAR00980_EXP_2, EC 1.1.1.184
   5,12-DiHETE + NADP+ => 5-oxo-12-HETE + H+ + NADPH  (cytosol)
   Genes: CBR1

1034. (reversible), EC 1.1.1.184
   5-oxo-12-HETE + H+ + NADPH => 5,12-DiHETE + NADP+  (cytosol)
   Genes: CBR3

1035. MAR00980_EXP_3, EC 1.1.1.184
   5,12-DiHETE + NADP+ => 5-oxo-12-HETE + H+ + NADPH  (cytosol)
   Genes: CBR3

1036. (reversible)
   5-oxo-12-HETE => 5-oxo-(6E)-12-epi-LTB4  (cytosol)

1037. MAR01186
   5-oxo-(6E)-12-epi-LTB4 => 5-oxo-12-HETE  (cytosol)

1038. Carbonyl Reductase (NADPH) (reversible), EC 1.1.1.184
   5-oxo-12-HETE + H+ + NADPH => leukotriene B4 + NADP+  (cytosol)
   Genes: CBR1

1039. MAR01100_EXP_2, EC 1.1.1.184
   leukotriene B4 + NAD+ => 12-keto-LTB4 + H+ + NADH  (cytosol)
   Genes: CBR1

1040. MAR01100_EXP_3, EC 1.1.1.184
   leukotriene B4 + NAD+ => 12-keto-LTB4 + H+ + NADH  (cytosol)
   Genes: CBR3

1041. (6Z,8E,10E,14Z)-(5S,12R)-5,12-dihydroxyicosa-6,8,10,14-tetraenoate,[reduced NADPH---hemoprotein reductase]:oxygen oxidoreductase (20-hydroxylating), EC 1.14.13.30
   H+ + leukotriene B4 + NADPH + O2 => 20-OH-LTB4 + H2O + NADP+  (cytosol)
   Genes: CYP4F11

1042. (6Z,8E,10E,14Z)-(5S,12R)-5,12-dihydroxyicosa-6,8,10,14-tetraenoate,[reduced NADPH---hemoprotein reductase]:oxygen oxidoreductase (20-hydroxylating), EC 1.14.13.30
   H+ + leukotriene B4 + NADPH + O2 => 20-OH-LTB4 + H2O + NADP+  (cytosol)
   Genes: CYP4F22

1043. (6Z,8E,10E,14Z)-(5S,12R)-5,12-dihydroxyicosa-6,8,10,14-tetraenoate,[reduced NADPH---hemoprotein reductase]:oxygen oxidoreductase (20-hydroxylating), EC 1.14.13.30
   H+ + leukotriene B4 + NADPH + O2 => 20-OH-LTB4 + H2O + NADP+  (cytosol)
   Genes: CYP4F2

1044. (6Z,8E,10E,14Z)-(5S,12R)-5,12-dihydroxyicosa-6,8,10,14-tetraenoate,[reduced NADPH---hemoprotein reductase]:oxygen oxidoreductase (20-hydroxylating), EC 1.14.13.30
   H+ + leukotriene B4 + NADPH + O2 => 20-OH-LTB4 + H2O + NADP+  (cytosol)
   Genes: CYP4F8

1045. (6Z,8E,10E,14Z)-(5S,12R)-5,12-dihydroxyicosa-6,8,10,14-tetraenoate,[reduced NADPH---hemoprotein reductase]:oxygen oxidoreductase (20-hydroxylating), EC 1.14.13.30
   H+ + leukotriene B4 + NADPH + O2 => 20-OH-LTB4 + H2O + NADP+  (cytosol)
   Genes: CYP4F3

1046. Carbonyl Reductase (NADPH), EC 1.1.1.184
   leukotriene B4 + NADP+ => 5-oxo-12-HETE + H+ + NADPH  (cytosol)
   Genes: CBR1

1047. Carbonyl Reductase (NADPH) (reversible), EC 1.1.1.184
   5-oxo-12-HETE + H+ + NADPH => leukotriene B4 + NADP+  (cytosol)
   Genes: CBR3

1048. Carbonyl Reductase (NADPH), EC 1.1.1.184
   leukotriene B4 + NADP+ => 5-oxo-12-HETE + H+ + NADPH  (cytosol)
   Genes: CBR3

1049. Leukotriene-B4 20-Monooxygenase, EC 1.14.13.30
   H+ + leukotriene B4 + NADPH + O2 => 5,12,20-TriHETE + H2O + NADP+  (cytosol)

1050. MAR01190_EXP_1, EC 1.1.1.184
   5-oxo-(6E)-12-epi-LTB4 + H+ + NADPH => 6-trans-12-epi-LTB4 + NADP+  (cytosol)
   Genes: DHRS4

1051. (reversible), EC 1.1.1.184
   6-trans-12-epi-LTB4 + NADP+ => 5-oxo-(6E)-12-epi-LTB4 + H+ + NADPH  (cytosol)
   Genes: DHRS4

1052. MAR01190_EXP_2, EC 1.1.1.184
   5-oxo-(6E)-12-epi-LTB4 + H+ + NADPH => 6-trans-12-epi-LTB4 + NADP+  (cytosol)
   Genes: CBR1

1053. (reversible), EC 1.1.1.184
   6-trans-12-epi-LTB4 + NADP+ => 5-oxo-(6E)-12-epi-LTB4 + H+ + NADPH  (cytosol)
   Genes: CBR1

1054. MAR01190_EXP_3, EC 1.1.1.184
   5-oxo-(6E)-12-epi-LTB4 + H+ + NADPH => 6-trans-12-epi-LTB4 + NADP+  (cytosol)
   Genes: CBR3

1055. (reversible), EC 1.1.1.184
   6-trans-12-epi-LTB4 + NADP+ => 5-oxo-(6E)-12-epi-LTB4 + H+ + NADPH  (cytosol)
   Genes: CBR3

1056. MAR01193_EXP_1, EC 1.14.14.1
   5-oxo-(6E)-12-epi-LTB4 + H+ + NADPH => 6,7-dihydro-5-oxo-12-epi-LTB4 + NADP+  (cytosol)
   Genes: CYP3A43

1057. (reversible), EC 1.14.14.1
   6,7-dihydro-5-oxo-12-epi-LTB4 + NADP+ => 5-oxo-(6E)-12-epi-LTB4 + H+ + NADPH  (cytosol)
   Genes: CYP3A43

1058. MAR01193_EXP_10, EC 1.14.14.1
   5-oxo-(6E)-12-epi-LTB4 + H+ + NADPH => 6,7-dihydro-5-oxo-12-epi-LTB4 + NADP+  (cytosol)
   Genes: CYP2C8

1059. (reversible), EC 1.14.14.1
   6,7-dihydro-5-oxo-12-epi-LTB4 + NADP+ => 5-oxo-(6E)-12-epi-LTB4 + H+ + NADPH  (cytosol)
   Genes: CYP2C8

1060. MAR01193_EXP_11, EC 1.14.14.1
   5-oxo-(6E)-12-epi-LTB4 + H+ + NADPH => 6,7-dihydro-5-oxo-12-epi-LTB4 + NADP+  (cytosol)
   Genes: CYP1A1

1061. (reversible), EC 1.14.14.1
   6,7-dihydro-5-oxo-12-epi-LTB4 + NADP+ => 5-oxo-(6E)-12-epi-LTB4 + H+ + NADPH  (cytosol)
   Genes: CYP1A1

1062. MAR01193_EXP_12, EC 1.14.14.1
   5-oxo-(6E)-12-epi-LTB4 + H+ + NADPH => 6,7-dihydro-5-oxo-12-epi-LTB4 + NADP+  (cytosol)
   Genes: CYP1A2

1063. (reversible), EC 1.14.14.1
   6,7-dihydro-5-oxo-12-epi-LTB4 + NADP+ => 5-oxo-(6E)-12-epi-LTB4 + H+ + NADPH  (cytosol)
   Genes: CYP1A2

1064. MAR01193_EXP_13, EC 1.14.14.1
   5-oxo-(6E)-12-epi-LTB4 + H+ + NADPH => 6,7-dihydro-5-oxo-12-epi-LTB4 + NADP+  (cytosol)
   Genes: CYP4B1

1065. (reversible), EC 1.14.14.1
   6,7-dihydro-5-oxo-12-epi-LTB4 + NADP+ => 5-oxo-(6E)-12-epi-LTB4 + H+ + NADPH  (cytosol)
   Genes: CYP4B1

1066. MAR01193_EXP_14, EC 1.14.14.1
   5-oxo-(6E)-12-epi-LTB4 + H+ + NADPH => 6,7-dihydro-5-oxo-12-epi-LTB4 + NADP+  (cytosol)
   Genes: CYP2U1

1067. (reversible), EC 1.14.14.1
   6,7-dihydro-5-oxo-12-epi-LTB4 + NADP+ => 5-oxo-(6E)-12-epi-LTB4 + H+ + NADPH  (cytosol)
   Genes: CYP2U1

1068. MAR01193_EXP_15, EC 1.14.14.1
   5-oxo-(6E)-12-epi-LTB4 + H+ + NADPH => 6,7-dihydro-5-oxo-12-epi-LTB4 + NADP+  (cytosol)
   Genes: CYP3A4

1069. (reversible), EC 1.14.14.1
   6,7-dihydro-5-oxo-12-epi-LTB4 + NADP+ => 5-oxo-(6E)-12-epi-LTB4 + H+ + NADPH  (cytosol)
   Genes: CYP3A4

1070. MAR01193_EXP_16, EC 1.14.14.1
   5-oxo-(6E)-12-epi-LTB4 + H+ + NADPH => 6,7-dihydro-5-oxo-12-epi-LTB4 + NADP+  (cytosol)
   Genes: CYP3A7

1071. (reversible), EC 1.14.14.1
   6,7-dihydro-5-oxo-12-epi-LTB4 + NADP+ => 5-oxo-(6E)-12-epi-LTB4 + H+ + NADPH  (cytosol)
   Genes: CYP3A7

1072. MAR01193_EXP_17, EC 1.14.14.1
   5-oxo-(6E)-12-epi-LTB4 + H+ + NADPH => 6,7-dihydro-5-oxo-12-epi-LTB4 + NADP+  (cytosol)
   Genes: CYP2C19

1073. (reversible), EC 1.14.14.1
   6,7-dihydro-5-oxo-12-epi-LTB4 + NADP+ => 5-oxo-(6E)-12-epi-LTB4 + H+ + NADPH  (cytosol)
   Genes: CYP2C19

1074. MAR01193_EXP_18, EC 1.14.14.1
   5-oxo-(6E)-12-epi-LTB4 + H+ + NADPH => 6,7-dihydro-5-oxo-12-epi-LTB4 + NADP+  (cytosol)
   Genes: CYP2S1

1075. (reversible), EC 1.14.14.1
   6,7-dihydro-5-oxo-12-epi-LTB4 + NADP+ => 5-oxo-(6E)-12-epi-LTB4 + H+ + NADPH  (cytosol)
   Genes: CYP2S1

1076. MAR01193_EXP_19, EC 1.14.14.1
   5-oxo-(6E)-12-epi-LTB4 + H+ + NADPH => 6,7-dihydro-5-oxo-12-epi-LTB4 + NADP+  (cytosol)
   Genes: CYP4F11

1077. (reversible), EC 1.14.14.1
   6,7-dihydro-5-oxo-12-epi-LTB4 + NADP+ => 5-oxo-(6E)-12-epi-LTB4 + H+ + NADPH  (cytosol)
   Genes: CYP4F11

1078. MAR01193_EXP_2, EC 1.14.14.1
   5-oxo-(6E)-12-epi-LTB4 + H+ + NADPH => 6,7-dihydro-5-oxo-12-epi-LTB4 + NADP+  (cytosol)
   Genes: CYP2D6

1079. (reversible), EC 1.14.14.1
   6,7-dihydro-5-oxo-12-epi-LTB4 + NADP+ => 5-oxo-(6E)-12-epi-LTB4 + H+ + NADPH  (cytosol)
   Genes: CYP2D6

1080. MAR01193_EXP_20, EC 1.14.14.1
   5-oxo-(6E)-12-epi-LTB4 + H+ + NADPH => 6,7-dihydro-5-oxo-12-epi-LTB4 + NADP+  (cytosol)
   Genes: CYP4Z1

1081. (reversible), EC 1.14.14.1
   6,7-dihydro-5-oxo-12-epi-LTB4 + NADP+ => 5-oxo-(6E)-12-epi-LTB4 + H+ + NADPH  (cytosol)
   Genes: CYP4Z1

1082. MAR01193_EXP_21, EC 1.14.14.1
   5-oxo-(6E)-12-epi-LTB4 + H+ + NADPH => 6,7-dihydro-5-oxo-12-epi-LTB4 + NADP+  (cytosol)
   Genes: CYP4F12

1083. (reversible), EC 1.14.14.1
   6,7-dihydro-5-oxo-12-epi-LTB4 + NADP+ => 5-oxo-(6E)-12-epi-LTB4 + H+ + NADPH  (cytosol)
   Genes: CYP4F12

1084. MAR01193_EXP_22, EC 1.14.14.1
   5-oxo-(6E)-12-epi-LTB4 + H+ + NADPH => 6,7-dihydro-5-oxo-12-epi-LTB4 + NADP+  (cytosol)
   Genes: CYP4X1

1085. (reversible), EC 1.14.14.1
   6,7-dihydro-5-oxo-12-epi-LTB4 + NADP+ => 5-oxo-(6E)-12-epi-LTB4 + H+ + NADPH  (cytosol)
   Genes: CYP4X1

1086. MAR01193_EXP_23, EC 1.14.14.1
   5-oxo-(6E)-12-epi-LTB4 + H+ + NADPH => 6,7-dihydro-5-oxo-12-epi-LTB4 + NADP+  (cytosol)
   Genes: CYP4F8

1087. (reversible), EC 1.14.14.1
   6,7-dihydro-5-oxo-12-epi-LTB4 + NADP+ => 5-oxo-(6E)-12-epi-LTB4 + H+ + NADPH  (cytosol)
   Genes: CYP4F8

1088. MAR01193_EXP_24, EC 1.14.14.1
   5-oxo-(6E)-12-epi-LTB4 + H+ + NADPH => 6,7-dihydro-5-oxo-12-epi-LTB4 + NADP+  (cytosol)
   Genes: CYP2B6

1089. (reversible), EC 1.14.14.1
   6,7-dihydro-5-oxo-12-epi-LTB4 + NADP+ => 5-oxo-(6E)-12-epi-LTB4 + H+ + NADPH  (cytosol)
   Genes: CYP2B6

1090. MAR01193_EXP_25, EC 1.14.14.1
   5-oxo-(6E)-12-epi-LTB4 + H+ + NADPH => 6,7-dihydro-5-oxo-12-epi-LTB4 + NADP+  (cytosol)
   Genes: CYP2F1

1091. (reversible), EC 1.14.14.1
   6,7-dihydro-5-oxo-12-epi-LTB4 + NADP+ => 5-oxo-(6E)-12-epi-LTB4 + H+ + NADPH  (cytosol)
   Genes: CYP2F1

1092. MAR01193_EXP_26, EC 1.14.14.1
   5-oxo-(6E)-12-epi-LTB4 + H+ + NADPH => 6,7-dihydro-5-oxo-12-epi-LTB4 + NADP+  (cytosol)
   Genes: CYP2A13

1093. (reversible), EC 1.14.14.1
   6,7-dihydro-5-oxo-12-epi-LTB4 + NADP+ => 5-oxo-(6E)-12-epi-LTB4 + H+ + NADPH  (cytosol)
   Genes: CYP2A13

1094. MAR01193_EXP_27, EC 1.14.14.1
   5-oxo-(6E)-12-epi-LTB4 + H+ + NADPH => 6,7-dihydro-5-oxo-12-epi-LTB4 + NADP+  (cytosol)
   Genes: CYP2A7

1095. (reversible), EC 1.14.14.1
   6,7-dihydro-5-oxo-12-epi-LTB4 + NADP+ => 5-oxo-(6E)-12-epi-LTB4 + H+ + NADPH  (cytosol)
   Genes: CYP2A7

1096. MAR01193_EXP_28, EC 1.14.14.1
   5-oxo-(6E)-12-epi-LTB4 + H+ + NADPH => 6,7-dihydro-5-oxo-12-epi-LTB4 + NADP+  (cytosol)
   Genes: CYP2A6

1097. (reversible), EC 1.14.14.1
   6,7-dihydro-5-oxo-12-epi-LTB4 + NADP+ => 5-oxo-(6E)-12-epi-LTB4 + H+ + NADPH  (cytosol)
   Genes: CYP2A6

1098. MAR01193_EXP_3, EC 1.14.14.1
   5-oxo-(6E)-12-epi-LTB4 + H+ + NADPH => 6,7-dihydro-5-oxo-12-epi-LTB4 + NADP+  (cytosol)
   Genes: CYP3A5

1099. (reversible), EC 1.14.14.1
   6,7-dihydro-5-oxo-12-epi-LTB4 + NADP+ => 5-oxo-(6E)-12-epi-LTB4 + H+ + NADPH  (cytosol)
   Genes: CYP3A5

1100. MAR01193_EXP_4, EC 1.14.14.1
   5-oxo-(6E)-12-epi-LTB4 + H+ + NADPH => 6,7-dihydro-5-oxo-12-epi-LTB4 + NADP+  (cytosol)
   Genes: CYP2C18

1101. (reversible), EC 1.14.14.1
   6,7-dihydro-5-oxo-12-epi-LTB4 + NADP+ => 5-oxo-(6E)-12-epi-LTB4 + H+ + NADPH  (cytosol)
   Genes: CYP2C18

1102. MAR01193_EXP_5, EC 1.14.14.1
   5-oxo-(6E)-12-epi-LTB4 + H+ + NADPH => 6,7-dihydro-5-oxo-12-epi-LTB4 + NADP+  (cytosol)
   Genes: CYP2E1

1103. (reversible), EC 1.14.14.1
   6,7-dihydro-5-oxo-12-epi-LTB4 + NADP+ => 5-oxo-(6E)-12-epi-LTB4 + H+ + NADPH  (cytosol)
   Genes: CYP2E1

1104. MAR01193_EXP_6, EC 1.14.14.1
   5-oxo-(6E)-12-epi-LTB4 + H+ + NADPH => 6,7-dihydro-5-oxo-12-epi-LTB4 + NADP+  (cytosol)
   Genes: CYP2J2

1105. (reversible), EC 1.14.14.1
   6,7-dihydro-5-oxo-12-epi-LTB4 + NADP+ => 5-oxo-(6E)-12-epi-LTB4 + H+ + NADPH  (cytosol)
   Genes: CYP2J2

1106. MAR01193_EXP_7, EC 1.14.14.1
   5-oxo-(6E)-12-epi-LTB4 + H+ + NADPH => 6,7-dihydro-5-oxo-12-epi-LTB4 + NADP+  (cytosol)
   Genes: CYP19A1

1107. (reversible), EC 1.14.14.1
   6,7-dihydro-5-oxo-12-epi-LTB4 + NADP+ => 5-oxo-(6E)-12-epi-LTB4 + H+ + NADPH  (cytosol)
   Genes: CYP19A1

1108. MAR01193_EXP_8, EC 1.14.14.1
   5-oxo-(6E)-12-epi-LTB4 + H+ + NADPH => 6,7-dihydro-5-oxo-12-epi-LTB4 + NADP+  (cytosol)
   Genes: CYP1B1

1109. (reversible), EC 1.14.14.1
   6,7-dihydro-5-oxo-12-epi-LTB4 + NADP+ => 5-oxo-(6E)-12-epi-LTB4 + H+ + NADPH  (cytosol)
   Genes: CYP1B1

1110. MAR01193_EXP_9, EC 1.14.14.1
   5-oxo-(6E)-12-epi-LTB4 + H+ + NADPH => 6,7-dihydro-5-oxo-12-epi-LTB4 + NADP+  (cytosol)
   Genes: CYP2C9

1111. (reversible), EC 1.14.14.1
   6,7-dihydro-5-oxo-12-epi-LTB4 + NADP+ => 5-oxo-(6E)-12-epi-LTB4 + H+ + NADPH  (cytosol)
   Genes: CYP2C9

1112. (reversible)
   6,7-dihydro-5-oxo-12-epi-LTB4 + H+ + NADPH => 6,7-dihydro-12-epi-LTB4 + NADP+  (cytosol)

1113. MAR01197
   6,7-dihydro-12-epi-LTB4 + NADP+ => 6,7-dihydro-5-oxo-12-epi-LTB4 + H+ + NADPH  (cytosol)

1114. MAR01200_EXP_1, EC 6.2.1.3
   6,7-dihydro-5-oxo-12-epi-LTB4 + ATP + CoA => 5-oxo-12(S)-hydroxy-eicosa-(8E,10E,14Z)-trienoyl-CoA + AMP + PPi  (cytosol)
   Genes: ACSL4

1115. MAR01200_EXP_2, EC 6.2.1.3
   6,7-dihydro-5-oxo-12-epi-LTB4 + ATP + CoA => 5-oxo-12(S)-hydroxy-eicosa-(8E,10E,14Z)-trienoyl-CoA + AMP + PPi  (cytosol)
   Genes: ACSBG1

1116. MAR01200_EXP_3, EC 6.2.1.3
   6,7-dihydro-5-oxo-12-epi-LTB4 + ATP + CoA => 5-oxo-12(S)-hydroxy-eicosa-(8E,10E,14Z)-trienoyl-CoA + AMP + PPi  (cytosol)
   Genes: ACSL3

1117. MAR01200_EXP_4, EC 6.2.1.3
   6,7-dihydro-5-oxo-12-epi-LTB4 + ATP + CoA => 5-oxo-12(S)-hydroxy-eicosa-(8E,10E,14Z)-trienoyl-CoA + AMP + PPi  (cytosol)
   Genes: ACSBG2

1118. MAR01200_EXP_5, EC 6.2.1.3
   6,7-dihydro-5-oxo-12-epi-LTB4 + ATP + CoA => 5-oxo-12(S)-hydroxy-eicosa-(8E,10E,14Z)-trienoyl-CoA + AMP + PPi  (cytosol)
   Genes: SLC27A2

1119. MAR01200_EXP_6, EC 6.2.1.3
   6,7-dihydro-5-oxo-12-epi-LTB4 + ATP + CoA => 5-oxo-12(S)-hydroxy-eicosa-(8E,10E,14Z)-trienoyl-CoA + AMP + PPi  (cytosol)
   Genes: ACSL1

1120. MAR01200_EXP_7, EC 6.2.1.3
   6,7-dihydro-5-oxo-12-epi-LTB4 + ATP + CoA => 5-oxo-12(S)-hydroxy-eicosa-(8E,10E,14Z)-trienoyl-CoA + AMP + PPi  (cytosol)
   Genes: ACSL6

1121. MAR01200_EXP_8, EC 6.2.1.3
   6,7-dihydro-5-oxo-12-epi-LTB4 + ATP + CoA => 5-oxo-12(S)-hydroxy-eicosa-(8E,10E,14Z)-trienoyl-CoA + AMP + PPi  (cytosol)
   Genes: ACSL5

1122. MAR00981_EXP_1, EC 1.14.13.30
   5,12-DiHETE + H+ + NADPH + O2 => 5,12,20-TriHETE + H2O + NADP+  (cytosol)
   Genes: CYP4F11

1123. MAR00981_EXP_2, EC 1.14.13.30
   5,12-DiHETE + H+ + NADPH + O2 => 5,12,20-TriHETE + H2O + NADP+  (cytosol)
   Genes: CYP4F22

1124. MAR00981_EXP_3, EC 1.14.13.30
   5,12-DiHETE + H+ + NADPH + O2 => 5,12,20-TriHETE + H2O + NADP+  (cytosol)
   Genes: CYP4F2

1125. MAR00981_EXP_4, EC 1.14.13.30
   5,12-DiHETE + H+ + NADPH + O2 => 5,12,20-TriHETE + H2O + NADP+  (cytosol)
   Genes: CYP4F8

1126. MAR00981_EXP_5, EC 1.14.13.30
   5,12-DiHETE + H+ + NADPH + O2 => 5,12,20-TriHETE + H2O + NADP+  (cytosol)
   Genes: CYP4F3

1127. MAR01146_EXP_1, EC 1.1.1.184
   5-oxo-6-trans-LTB4 + H+ + NADPH => 6-trans-LTB4 + NADP+  (cytosol)
   Genes: DHRS4

1128. (reversible), EC 1.1.1.184
   6-trans-LTB4 + NADP+ => 5-oxo-6-trans-LTB4 + H+ + NADPH  (cytosol)
   Genes: DHRS4

1129. MAR01146_EXP_2, EC 1.1.1.184
   5-oxo-6-trans-LTB4 + H+ + NADPH => 6-trans-LTB4 + NADP+  (cytosol)
   Genes: CBR1

1130. (reversible), EC 1.1.1.184
   6-trans-LTB4 + NADP+ => 5-oxo-6-trans-LTB4 + H+ + NADPH  (cytosol)
   Genes: CBR1

1131. MAR01146_EXP_3, EC 1.1.1.184
   5-oxo-6-trans-LTB4 + H+ + NADPH => 6-trans-LTB4 + NADP+  (cytosol)
   Genes: CBR3

1132. (reversible), EC 1.1.1.184
   6-trans-LTB4 + NADP+ => 5-oxo-6-trans-LTB4 + H+ + NADPH  (cytosol)
   Genes: CBR3

1133. MAR01149_EXP_1
   5-oxo-6-trans-LTB4 + H+ + NADPH => 6,7-dihydro-5-oxo-LTB4 + NADP+  (cytosol)
   Genes: CYP3A43

1134. (reversible)
   6,7-dihydro-5-oxo-LTB4 + NADP+ => 5-oxo-6-trans-LTB4 + H+ + NADPH  (cytosol)
   Genes: CYP3A43

1135. MAR01149_EXP_10
   5-oxo-6-trans-LTB4 + H+ + NADPH => 6,7-dihydro-5-oxo-LTB4 + NADP+  (cytosol)
   Genes: CYP2C8

1136. (reversible)
   6,7-dihydro-5-oxo-LTB4 + NADP+ => 5-oxo-6-trans-LTB4 + H+ + NADPH  (cytosol)
   Genes: CYP2C8

1137. MAR01149_EXP_11
   5-oxo-6-trans-LTB4 + H+ + NADPH => 6,7-dihydro-5-oxo-LTB4 + NADP+  (cytosol)
   Genes: CYP1A1

1138. (reversible)
   6,7-dihydro-5-oxo-LTB4 + NADP+ => 5-oxo-6-trans-LTB4 + H+ + NADPH  (cytosol)
   Genes: CYP1A1

1139. MAR01149_EXP_12
   5-oxo-6-trans-LTB4 + H+ + NADPH => 6,7-dihydro-5-oxo-LTB4 + NADP+  (cytosol)
   Genes: CYP1A2

1140. (reversible)
   6,7-dihydro-5-oxo-LTB4 + NADP+ => 5-oxo-6-trans-LTB4 + H+ + NADPH  (cytosol)
   Genes: CYP1A2

1141. MAR01149_EXP_13
   5-oxo-6-trans-LTB4 + H+ + NADPH => 6,7-dihydro-5-oxo-LTB4 + NADP+  (cytosol)
   Genes: CYP4B1

1142. (reversible)
   6,7-dihydro-5-oxo-LTB4 + NADP+ => 5-oxo-6-trans-LTB4 + H+ + NADPH  (cytosol)
   Genes: CYP4B1

1143. MAR01149_EXP_14
   5-oxo-6-trans-LTB4 + H+ + NADPH => 6,7-dihydro-5-oxo-LTB4 + NADP+  (cytosol)
   Genes: CYP2U1

1144. (reversible)
   6,7-dihydro-5-oxo-LTB4 + NADP+ => 5-oxo-6-trans-LTB4 + H+ + NADPH  (cytosol)
   Genes: CYP2U1

1145. MAR01149_EXP_15
   5-oxo-6-trans-LTB4 + H+ + NADPH => 6,7-dihydro-5-oxo-LTB4 + NADP+  (cytosol)
   Genes: CYP3A4

1146. (reversible)
   6,7-dihydro-5-oxo-LTB4 + NADP+ => 5-oxo-6-trans-LTB4 + H+ + NADPH  (cytosol)
   Genes: CYP3A4

1147. MAR01149_EXP_16
   5-oxo-6-trans-LTB4 + H+ + NADPH => 6,7-dihydro-5-oxo-LTB4 + NADP+  (cytosol)
   Genes: CYP3A7

1148. (reversible)
   6,7-dihydro-5-oxo-LTB4 + NADP+ => 5-oxo-6-trans-LTB4 + H+ + NADPH  (cytosol)
   Genes: CYP3A7

1149. MAR01149_EXP_17
   5-oxo-6-trans-LTB4 + H+ + NADPH => 6,7-dihydro-5-oxo-LTB4 + NADP+  (cytosol)
   Genes: CYP2S1

1150. (reversible)
   6,7-dihydro-5-oxo-LTB4 + NADP+ => 5-oxo-6-trans-LTB4 + H+ + NADPH  (cytosol)
   Genes: CYP2S1

1151. MAR01149_EXP_18
   5-oxo-6-trans-LTB4 + H+ + NADPH => 6,7-dihydro-5-oxo-LTB4 + NADP+  (cytosol)
   Genes: CYP4F11

1152. (reversible)
   6,7-dihydro-5-oxo-LTB4 + NADP+ => 5-oxo-6-trans-LTB4 + H+ + NADPH  (cytosol)
   Genes: CYP4F11

1153. MAR01149_EXP_19
   5-oxo-6-trans-LTB4 + H+ + NADPH => 6,7-dihydro-5-oxo-LTB4 + NADP+  (cytosol)
   Genes: CYP4Z1

1154. (reversible)
   6,7-dihydro-5-oxo-LTB4 + NADP+ => 5-oxo-6-trans-LTB4 + H+ + NADPH  (cytosol)
   Genes: CYP4Z1

1155. MAR01149_EXP_2
   5-oxo-6-trans-LTB4 + H+ + NADPH => 6,7-dihydro-5-oxo-LTB4 + NADP+  (cytosol)
   Genes: CYP2D6

1156. (reversible)
   6,7-dihydro-5-oxo-LTB4 + NADP+ => 5-oxo-6-trans-LTB4 + H+ + NADPH  (cytosol)
   Genes: CYP2D6

1157. MAR01149_EXP_20
   5-oxo-6-trans-LTB4 + H+ + NADPH => 6,7-dihydro-5-oxo-LTB4 + NADP+  (cytosol)
   Genes: CYP4F12

1158. (reversible)
   6,7-dihydro-5-oxo-LTB4 + NADP+ => 5-oxo-6-trans-LTB4 + H+ + NADPH  (cytosol)
   Genes: CYP4F12

1159. MAR01149_EXP_21
   5-oxo-6-trans-LTB4 + H+ + NADPH => 6,7-dihydro-5-oxo-LTB4 + NADP+  (cytosol)
   Genes: CYP4X1

1160. (reversible)
   6,7-dihydro-5-oxo-LTB4 + NADP+ => 5-oxo-6-trans-LTB4 + H+ + NADPH  (cytosol)
   Genes: CYP4X1

1161. MAR01149_EXP_22
   5-oxo-6-trans-LTB4 + H+ + NADPH => 6,7-dihydro-5-oxo-LTB4 + NADP+  (cytosol)
   Genes: CYP4F8

1162. (reversible)
   6,7-dihydro-5-oxo-LTB4 + NADP+ => 5-oxo-6-trans-LTB4 + H+ + NADPH  (cytosol)
   Genes: CYP4F8

1163. MAR01149_EXP_23
   5-oxo-6-trans-LTB4 + H+ + NADPH => 6,7-dihydro-5-oxo-LTB4 + NADP+  (cytosol)
   Genes: CYP2B6

1164. (reversible)
   6,7-dihydro-5-oxo-LTB4 + NADP+ => 5-oxo-6-trans-LTB4 + H+ + NADPH  (cytosol)
   Genes: CYP2B6

1165. MAR01149_EXP_24
   5-oxo-6-trans-LTB4 + H+ + NADPH => 6,7-dihydro-5-oxo-LTB4 + NADP+  (cytosol)
   Genes: CYP2F1

1166. (reversible)
   6,7-dihydro-5-oxo-LTB4 + NADP+ => 5-oxo-6-trans-LTB4 + H+ + NADPH  (cytosol)
   Genes: CYP2F1

1167. MAR01149_EXP_25
   5-oxo-6-trans-LTB4 + H+ + NADPH => 6,7-dihydro-5-oxo-LTB4 + NADP+  (cytosol)
   Genes: CYP2A13

1168. (reversible)
   6,7-dihydro-5-oxo-LTB4 + NADP+ => 5-oxo-6-trans-LTB4 + H+ + NADPH  (cytosol)
   Genes: CYP2A13

1169. MAR01149_EXP_26
   5-oxo-6-trans-LTB4 + H+ + NADPH => 6,7-dihydro-5-oxo-LTB4 + NADP+  (cytosol)
   Genes: CYP2A7

1170. (reversible)
   6,7-dihydro-5-oxo-LTB4 + NADP+ => 5-oxo-6-trans-LTB4 + H+ + NADPH  (cytosol)
   Genes: CYP2A7

1171. MAR01149_EXP_27
   5-oxo-6-trans-LTB4 + H+ + NADPH => 6,7-dihydro-5-oxo-LTB4 + NADP+  (cytosol)
   Genes: CYP2A6

1172. (reversible)
   6,7-dihydro-5-oxo-LTB4 + NADP+ => 5-oxo-6-trans-LTB4 + H+ + NADPH  (cytosol)
   Genes: CYP2A6

1173. MAR01149_EXP_3
   5-oxo-6-trans-LTB4 + H+ + NADPH => 6,7-dihydro-5-oxo-LTB4 + NADP+  (cytosol)
   Genes: CYP3A5

1174. (reversible)
   6,7-dihydro-5-oxo-LTB4 + NADP+ => 5-oxo-6-trans-LTB4 + H+ + NADPH  (cytosol)
   Genes: CYP3A5

1175. MAR01149_EXP_4
   5-oxo-6-trans-LTB4 + H+ + NADPH => 6,7-dihydro-5-oxo-LTB4 + NADP+  (cytosol)
   Genes: CYP2C18

1176. (reversible)
   6,7-dihydro-5-oxo-LTB4 + NADP+ => 5-oxo-6-trans-LTB4 + H+ + NADPH  (cytosol)
   Genes: CYP2C18

1177. MAR01149_EXP_5
   5-oxo-6-trans-LTB4 + H+ + NADPH => 6,7-dihydro-5-oxo-LTB4 + NADP+  (cytosol)
   Genes: CYP2E1

1178. (reversible)
   6,7-dihydro-5-oxo-LTB4 + NADP+ => 5-oxo-6-trans-LTB4 + H+ + NADPH  (cytosol)
   Genes: CYP2E1

1179. MAR01149_EXP_6
   5-oxo-6-trans-LTB4 + H+ + NADPH => 6,7-dihydro-5-oxo-LTB4 + NADP+  (cytosol)
   Genes: CYP2J2

1180. (reversible)
   6,7-dihydro-5-oxo-LTB4 + NADP+ => 5-oxo-6-trans-LTB4 + H+ + NADPH  (cytosol)
   Genes: CYP2J2

1181. MAR01149_EXP_7
   5-oxo-6-trans-LTB4 + H+ + NADPH => 6,7-dihydro-5-oxo-LTB4 + NADP+  (cytosol)
   Genes: CYP19A1

1182. (reversible)
   6,7-dihydro-5-oxo-LTB4 + NADP+ => 5-oxo-6-trans-LTB4 + H+ + NADPH  (cytosol)
   Genes: CYP19A1

1183. MAR01149_EXP_8
   5-oxo-6-trans-LTB4 + H+ + NADPH => 6,7-dihydro-5-oxo-LTB4 + NADP+  (cytosol)
   Genes: CYP1B1

1184. (reversible)
   6,7-dihydro-5-oxo-LTB4 + NADP+ => 5-oxo-6-trans-LTB4 + H+ + NADPH  (cytosol)
   Genes: CYP1B1

1185. MAR01149_EXP_9
   5-oxo-6-trans-LTB4 + H+ + NADPH => 6,7-dihydro-5-oxo-LTB4 + NADP+  (cytosol)
   Genes: CYP2C9

1186. (reversible)
   6,7-dihydro-5-oxo-LTB4 + NADP+ => 5-oxo-6-trans-LTB4 + H+ + NADPH  (cytosol)
   Genes: CYP2C9

1187. MAR01153_EXP_1, EC 1.14.14.1
   6,7-dihydro-5-oxo-LTB4 + H+ + NADPH => 6,7-dihydro-LTB4 + NADP+  (cytosol)
   Genes: CYP3A43

1188. (reversible), EC 1.14.14.1
   6,7-dihydro-LTB4 + NADP+ => 6,7-dihydro-5-oxo-LTB4 + H+ + NADPH  (cytosol)
   Genes: CYP3A43

1189. MAR01153_EXP_10, EC 1.14.14.1
   6,7-dihydro-5-oxo-LTB4 + H+ + NADPH => 6,7-dihydro-LTB4 + NADP+  (cytosol)
   Genes: CYP2C8

1190. (reversible), EC 1.14.14.1
   6,7-dihydro-LTB4 + NADP+ => 6,7-dihydro-5-oxo-LTB4 + H+ + NADPH  (cytosol)
   Genes: CYP2C8

1191. MAR01153_EXP_11, EC 1.14.14.1
   6,7-dihydro-5-oxo-LTB4 + H+ + NADPH => 6,7-dihydro-LTB4 + NADP+  (cytosol)
   Genes: CYP1A1

1192. (reversible), EC 1.14.14.1
   6,7-dihydro-LTB4 + NADP+ => 6,7-dihydro-5-oxo-LTB4 + H+ + NADPH  (cytosol)
   Genes: CYP1A1

1193. MAR01153_EXP_12, EC 1.14.14.1
   6,7-dihydro-5-oxo-LTB4 + H+ + NADPH => 6,7-dihydro-LTB4 + NADP+  (cytosol)
   Genes: CYP1A2

1194. (reversible), EC 1.14.14.1
   6,7-dihydro-LTB4 + NADP+ => 6,7-dihydro-5-oxo-LTB4 + H+ + NADPH  (cytosol)
   Genes: CYP1A2

1195. MAR01153_EXP_13, EC 1.14.14.1
   6,7-dihydro-5-oxo-LTB4 + H+ + NADPH => 6,7-dihydro-LTB4 + NADP+  (cytosol)
   Genes: CYP4B1

1196. (reversible), EC 1.14.14.1
   6,7-dihydro-LTB4 + NADP+ => 6,7-dihydro-5-oxo-LTB4 + H+ + NADPH  (cytosol)
   Genes: CYP4B1

1197. MAR01153_EXP_14, EC 1.14.14.1
   6,7-dihydro-5-oxo-LTB4 + H+ + NADPH => 6,7-dihydro-LTB4 + NADP+  (cytosol)
   Genes: CYP2U1

1198. (reversible), EC 1.14.14.1
   6,7-dihydro-LTB4 + NADP+ => 6,7-dihydro-5-oxo-LTB4 + H+ + NADPH  (cytosol)
   Genes: CYP2U1

1199. MAR01153_EXP_15, EC 1.14.14.1
   6,7-dihydro-5-oxo-LTB4 + H+ + NADPH => 6,7-dihydro-LTB4 + NADP+  (cytosol)
   Genes: CYP3A4

1200. (reversible), EC 1.14.14.1
   6,7-dihydro-LTB4 + NADP+ => 6,7-dihydro-5-oxo-LTB4 + H+ + NADPH  (cytosol)
   Genes: CYP3A4

1201. MAR01153_EXP_16, EC 1.14.14.1
   6,7-dihydro-5-oxo-LTB4 + H+ + NADPH => 6,7-dihydro-LTB4 + NADP+  (cytosol)
   Genes: CYP3A7

1202. (reversible), EC 1.14.14.1
   6,7-dihydro-LTB4 + NADP+ => 6,7-dihydro-5-oxo-LTB4 + H+ + NADPH  (cytosol)
   Genes: CYP3A7

1203. MAR01153_EXP_17, EC 1.14.14.1
   6,7-dihydro-5-oxo-LTB4 + H+ + NADPH => 6,7-dihydro-LTB4 + NADP+  (cytosol)
   Genes: CYP2C19

1204. (reversible), EC 1.14.14.1
   6,7-dihydro-LTB4 + NADP+ => 6,7-dihydro-5-oxo-LTB4 + H+ + NADPH  (cytosol)
   Genes: CYP2C19

1205. MAR01153_EXP_18, EC 1.14.14.1
   6,7-dihydro-5-oxo-LTB4 + H+ + NADPH => 6,7-dihydro-LTB4 + NADP+  (cytosol)
   Genes: CYP2S1

1206. (reversible), EC 1.14.14.1
   6,7-dihydro-LTB4 + NADP+ => 6,7-dihydro-5-oxo-LTB4 + H+ + NADPH  (cytosol)
   Genes: CYP2S1

1207. MAR01153_EXP_19, EC 1.14.14.1
   6,7-dihydro-5-oxo-LTB4 + H+ + NADPH => 6,7-dihydro-LTB4 + NADP+  (cytosol)
   Genes: CYP4F11

1208. (reversible), EC 1.14.14.1
   6,7-dihydro-LTB4 + NADP+ => 6,7-dihydro-5-oxo-LTB4 + H+ + NADPH  (cytosol)
   Genes: CYP4F11

1209. MAR01153_EXP_2, EC 1.14.14.1
   6,7-dihydro-5-oxo-LTB4 + H+ + NADPH => 6,7-dihydro-LTB4 + NADP+  (cytosol)
   Genes: CYP2D6

1210. (reversible), EC 1.14.14.1
   6,7-dihydro-LTB4 + NADP+ => 6,7-dihydro-5-oxo-LTB4 + H+ + NADPH  (cytosol)
   Genes: CYP2D6

1211. MAR01153_EXP_20, EC 1.14.14.1
   6,7-dihydro-5-oxo-LTB4 + H+ + NADPH => 6,7-dihydro-LTB4 + NADP+  (cytosol)
   Genes: CYP4Z1

1212. (reversible), EC 1.14.14.1
   6,7-dihydro-LTB4 + NADP+ => 6,7-dihydro-5-oxo-LTB4 + H+ + NADPH  (cytosol)
   Genes: CYP4Z1

1213. MAR01153_EXP_21, EC 1.14.14.1
   6,7-dihydro-5-oxo-LTB4 + H+ + NADPH => 6,7-dihydro-LTB4 + NADP+  (cytosol)
   Genes: CYP4F12

1214. (reversible), EC 1.14.14.1
   6,7-dihydro-LTB4 + NADP+ => 6,7-dihydro-5-oxo-LTB4 + H+ + NADPH  (cytosol)
   Genes: CYP4F12

1215. MAR01153_EXP_22, EC 1.14.14.1
   6,7-dihydro-5-oxo-LTB4 + H+ + NADPH => 6,7-dihydro-LTB4 + NADP+  (cytosol)
   Genes: CYP4X1

1216. (reversible), EC 1.14.14.1
   6,7-dihydro-LTB4 + NADP+ => 6,7-dihydro-5-oxo-LTB4 + H+ + NADPH  (cytosol)
   Genes: CYP4X1

1217. MAR01153_EXP_23, EC 1.14.14.1
   6,7-dihydro-5-oxo-LTB4 + H+ + NADPH => 6,7-dihydro-LTB4 + NADP+  (cytosol)
   Genes: CYP4F8

1218. (reversible), EC 1.14.14.1
   6,7-dihydro-LTB4 + NADP+ => 6,7-dihydro-5-oxo-LTB4 + H+ + NADPH  (cytosol)
   Genes: CYP4F8

1219. MAR01153_EXP_24, EC 1.14.14.1
   6,7-dihydro-5-oxo-LTB4 + H+ + NADPH => 6,7-dihydro-LTB4 + NADP+  (cytosol)
   Genes: CYP2B6

1220. (reversible), EC 1.14.14.1
   6,7-dihydro-LTB4 + NADP+ => 6,7-dihydro-5-oxo-LTB4 + H+ + NADPH  (cytosol)
   Genes: CYP2B6

1221. MAR01153_EXP_25, EC 1.14.14.1
   6,7-dihydro-5-oxo-LTB4 + H+ + NADPH => 6,7-dihydro-LTB4 + NADP+  (cytosol)
   Genes: CYP2F1

1222. (reversible), EC 1.14.14.1
   6,7-dihydro-LTB4 + NADP+ => 6,7-dihydro-5-oxo-LTB4 + H+ + NADPH  (cytosol)
   Genes: CYP2F1

1223. MAR01153_EXP_26, EC 1.14.14.1
   6,7-dihydro-5-oxo-LTB4 + H+ + NADPH => 6,7-dihydro-LTB4 + NADP+  (cytosol)
   Genes: CYP2A13

1224. (reversible), EC 1.14.14.1
   6,7-dihydro-LTB4 + NADP+ => 6,7-dihydro-5-oxo-LTB4 + H+ + NADPH  (cytosol)
   Genes: CYP2A13

1225. MAR01153_EXP_27, EC 1.14.14.1
   6,7-dihydro-5-oxo-LTB4 + H+ + NADPH => 6,7-dihydro-LTB4 + NADP+  (cytosol)
   Genes: CYP2A7

1226. (reversible), EC 1.14.14.1
   6,7-dihydro-LTB4 + NADP+ => 6,7-dihydro-5-oxo-LTB4 + H+ + NADPH  (cytosol)
   Genes: CYP2A7

1227. MAR01153_EXP_28, EC 1.14.14.1
   6,7-dihydro-5-oxo-LTB4 + H+ + NADPH => 6,7-dihydro-LTB4 + NADP+  (cytosol)
   Genes: CYP2A6

1228. (reversible), EC 1.14.14.1
   6,7-dihydro-LTB4 + NADP+ => 6,7-dihydro-5-oxo-LTB4 + H+ + NADPH  (cytosol)
   Genes: CYP2A6

1229. MAR01153_EXP_3, EC 1.14.14.1
   6,7-dihydro-5-oxo-LTB4 + H+ + NADPH => 6,7-dihydro-LTB4 + NADP+  (cytosol)
   Genes: CYP3A5

1230. (reversible), EC 1.14.14.1
   6,7-dihydro-LTB4 + NADP+ => 6,7-dihydro-5-oxo-LTB4 + H+ + NADPH  (cytosol)
   Genes: CYP3A5

1231. MAR01153_EXP_4, EC 1.14.14.1
   6,7-dihydro-5-oxo-LTB4 + H+ + NADPH => 6,7-dihydro-LTB4 + NADP+  (cytosol)
   Genes: CYP2C18

1232. (reversible), EC 1.14.14.1
   6,7-dihydro-LTB4 + NADP+ => 6,7-dihydro-5-oxo-LTB4 + H+ + NADPH  (cytosol)
   Genes: CYP2C18

1233. MAR01153_EXP_5, EC 1.14.14.1
   6,7-dihydro-5-oxo-LTB4 + H+ + NADPH => 6,7-dihydro-LTB4 + NADP+  (cytosol)
   Genes: CYP2E1

1234. (reversible), EC 1.14.14.1
   6,7-dihydro-LTB4 + NADP+ => 6,7-dihydro-5-oxo-LTB4 + H+ + NADPH  (cytosol)
   Genes: CYP2E1

1235. MAR01153_EXP_6, EC 1.14.14.1
   6,7-dihydro-5-oxo-LTB4 + H+ + NADPH => 6,7-dihydro-LTB4 + NADP+  (cytosol)
   Genes: CYP2J2